One subsystem of Model Exported from COBRA Toolbox (sybirg/S12_gem), a genome-scale metabolic model of an organism or community that the file does not name: 3 reactions and 4 genes.

1. decanoate--CoA ligase
   ATP + CoA + decanoate => AMP + decanoyl-CoA + diphosphate  (unknownCompartment1)
   Genes: RPPX_RS02630 or RPPX_RS02635

2. decanoyl-CoA dehydrogenase;medium-chain acyl-CoA dehydrogenase
   decanoyl-CoA + ETF-Oxidized + H+ => ETF-Reduced + (2E)-dec-2-enoyl-CoA  (unknownCompartment1)
   Genes: RPPX_RS16930

3. beta-ketodecanoyl-[acyl-carrier-protein] synthase
   octanoyl-CoA + Malonyl-acyl-carrierprotein- + H+ => 3-oxodecanoyl-acp + CO2 + CoA  (unknownCompartment1)
   Genes: RPPX_RS02610
   Evidence: PMID 22753057

Subsystem: fatty acid salvage